purine metabolism, purine and pyrimidine metabolism in Caenorhabditis elegans
Subsystem of kaleta_new (LewisLabUCSD/celegans_reconciliation), a genome-scale metabolic model of Caenorhabditis elegans. It holds 7 reactions and 4 genes.

1. adenylate kinase (R_RXN909_185_c), EC 2.7.4.3
   ATP + AMP → H+ + 2 ADP  (cytosol)
   Genes: (F38B2.4) or (let-754)
   Evidence: PMID 7906398
   Note: Synonyms: none
proteins: F38B2.4, C29E4.8
citations:

2. adenylate kinase (R_RXN909_185_m), EC 2.7.4.3
   ATP + AMP → H+ + 2 ADP  (mitochondrion)
   Genes: (ZK673.2) or (F38B2.4) or (let-754)
   Evidence: PMID 7906398
   Note: Synonyms: none
proteins: ZK673.2, F38B2.4, C29E4.8
citations:

3. adenylate kinase (R_RXN909_185_n), EC 2.7.4.3
   ATP + AMP → H+ + 2 ADP  (nucleus)
   Genes: let-754
   Evidence: PMID 7906398
   Note: Synonyms: none
proteins: C29E4.8
citations:

4. Adenylate kinase (R_ADK1_c), EC 2.7.4.3
   ATP + AMP → H+ + 2 ADP  (cytosol)
   Genes: (let-754) or (F38B2.4)
   Evidence: PMID 7906398
   Note: Synonyms: Adenylokinase, Adenylic kinase, Myokinase
proteins: C29E4.8, F38B2.4
citations:

5. Adenylate kinase (R_ADK1_m), EC 2.7.4.3
   ATP + AMP → H+ + 2 ADP  (mitochondrion)
   Genes: (ZK673.2) or (let-754) or (F38B2.4)
   Evidence: PMID 7906398
   Note: Synonyms: Adenylokinase, Adenylic kinase, Myokinase
proteins: ZK673.2, C29E4.8, F38B2.4
citations:

6. Guanylate kinase (R_GK1_m), EC 2.7.4.8
   ATP + GMP ⇌ H+ + ADP + GDP  (mitochondrion)
   Genes: guk-1
   Note: Synonyms: Guanosine monophosphate kinase, GMP kinase, Deoxyguanylate kinase
proteins: MONOMER909-4619
citations:

7. Guanylate kinase (R_GK1_c), EC 2.7.4.8
   ATP + GMP ⇌ H+ + ADP + GDP  (cytosol)
   Genes: guk-1
   Note: Synonyms: Guanosine monophosphate kinase, GMP kinase, Deoxyguanylate kinase
proteins: MONOMER909-4619
citations:

Genes: F38B2.4, let-754, ZK673.2, guk-1